Citric Acid Cycle in Geobacter sulfurreducens PCA
Subsystem of iJS747 (opencobra/m_model_collection), a genome-scale metabolic model of Geobacter sulfurreducens PCA. It holds 6 reactions and 9 genes.
The model file names no subsystems; reactions are grouped by the subsystem or pathway that their identifiers have in BiGG, VMH, KEGG or MetaCyc, so a group may be only a fragment of its pathway.

- h2o + fum ⇌ mal-L in the cytoplasm. fumarase (EC 4.2.1.2), encoded by GSU0994.
- mal-L + nad ⇌ h + oaa + nadh in the cytoplasm. malate dehydrogenase (EC 1.1.1.299, 1.1.1.37), encoded by GSU1466.
- accoa + h2o + oaa → h + cit + coa in the cytoplasm. citrate synthase (EC 2.3.3.1, 2.3.3.16, 2.3.3.3), encoded by GSU1106.
- cit ⇌ icit in the cytoplasm. aconitase (EC 4.2.1.3), encoded by GSU0846 or GSU1660 or GSU2445.
- icit + nadp ⇌ co2 + nadph + akg in the cytoplasm. isocitrate dehydrogenase (NADP), encoded by GSU1465.
- succ + atp + coa ⇌ pi + adp + succoa in the cytoplasm. succinyl-CoA synthetase (ADP-forming) (EC 6.2.1.5), encoded by GSU1059 and GSU1058.

Genes: GSU0846, GSU1660, GSU2445, GSU1106, GSU0994, GSU1465, GSU1466, GSU1059, GSU1058